Nucleotide metabolism in Homo sapiens
Subsystem of blankName (saracardoso/Metabolic_Models), a genome-scale metabolic model of Homo sapiens. It holds 118 reactions and 159 genes.

reaction | equation | compartment | EC | gene rule | PMID
MAR03965 | dUDP + H2O => dUMP + H+ + Pi | cytosol | 3.6.1.23 | DUT | -
MAR03968 | ADP + dUDP <=> ATP + dUMP | cytosol | 2.7.4.9 | DTYMK | -
MAR03966 | ATP + H2O => AMP + H+ + PPi | mitochondria | 3.6.1.19 | ITPA | -
MAR03967 | CDP + GDP <=> CMP + GTP | cytosol | 2.7.4.14 | CMPK1 | -
MAR03999 | ADP + H2O => AMP + H+ + Pi | extracellular | 3.6.1.5 | ENTPD1 or ENTPD3 or ENTPD8 | 11278936
MAR04024 | ADP + CDP <=> ATP + CMP | cytosol | 2.7.4.14, 2.7.4.25 | CMPK1 | 10462544, 11912132, 132087, 7581800, 8867780
MAR04026 | ADP + CDP <=> ATP + CMP | mitochondria | 2.7.4.14 | CMPK2 | 10462544, 11912132, 132087, 7581800, 8867780
MAR04054 | ATP + thymidine => ADP + dTMP + H+ | cytosol | 2.7.1.21 | TK1 | 1063125, 14519855, 3457791 Closed in the default model.
MAR04061 | H2O + UTP => H+ + Pi + UDP | extracellular | 3.6.1.39, 3.6.1.5 | ENTPD1 or ENTPD3 or ENTPD8 | 15652174, 16752921, 17095758
MAR04083 | adenosine + ATP => ADP + AMP + H+ | mitochondria | - | ADK or DCK | -
MAR04136 | GTP + H2O => GDP + H+ + Pi | extracellular | 3.6.5.1, 3.6.5.2, 3.6.5.3, 3.6.5.4, 3.6.5.5, 3.6.5.6 | ENTPD2 or DNM2 or DNM1L or EEF1A2 or DNM1 or ENTPD1 or EFL1 or EEF1A1 or GFM2 or EEF2 or ENTPD3 or GFM1 or CANT1 or TUFM or ENTPD5 or ENTPD8 or ENTPD4 or ENTPD6 or DNM3 | 15652174, 16752921, 17095758
MAR04180 | ATP + cytidine => ADP + CMP + H+ | cytosol | 2.7.1.48 | UCK1 or UCK2 or UCKL1 | 132087, 64250
MAR04185 | ATP + H+ + sulfate => adenylyl sulfate + PPi | cytosol | 2.7.7.4 | PAPSS1 or PAPSS2 | 10679223 Closed in the default model.
MAR04186 | adenylyl sulfate + ATP => ADP + H+ + PAPS | cytosol | 2.7.1.25 | PAPSS1 or PAPSS2 | 10679223, 11931637
MAR04342 | H2O + IDP => H+ + IMP + Pi | extracellular | 3.6.1.5, 3.6.1.6 | ENTPD2 or ENTPD1 or ENTPD3 or CANT1 or ENTPD5 or ENTPD8 or ENTPD4 or ENTPD6 | 15652174, 16752921, 17095758
MAR04344 | 5,6-Dihydrouracil + NAD+ <=> H+ + NADH + uracil | cytosol | 1.3.1.1 | - | 1260500
MAR04680 | 2-deoxy-D-ribose-1-phosphate + uracil <=> deoxyuridine + Pi | cytosol | 2.4.2.3 | UPP2 or UPP1 | 14038100, 14156740, 6198074, 7838140
MAR04641 | ATP + deoxyuridine => ADP + dUMP + H+ | cytosol | 2.7.1.21 | TK1 | 1063125, 16630572, 3457791 Closed in the default model.
MAR04483 | ATP + thymidine => ADP + dTMP + H+ | mitochondria | 2.7.1.21 | TK2 | 1063125, 14519855, 3457791
MAR04516 | dCDP + H2O => dCMP + H+ + Pi | cytosol | 3.6.1.12 | DCTPP1 | 6121703
MAR04507 | dCMP + H2O => dUMP + NH3 | cytosol | 3.5.4.12 | DCTD | 8448179
MAR08450 | dCDP + dGDP <=> dCMP + dGTP | cytosol | 2.7.4.14 | CMPK1 | -
MAR08452 | 2 dCDP <=> dCMP + dCTP | cytosol | 2.7.4.14 | CMPK1 | -
MAR08454 | dADP + dCDP <=> dATP + dCMP | cytosol | 2.7.4.14 | CMPK1 | -
MAR07160 | 0.3 dATP + 0.2 dCTP + 0.2 dGTP + 0.3 dTTP => DNA + PPi | cytosol | 2.7.7.7 | (POLE4 and POLE3) or (POLD1 and POLD3 and POLD2 and POLD4) or (POLA2 and POLA1) or (POLA2 and POLD1 and POLD3 and POLE2 and POLA1 and POLD2 and POLE4 and POLE3 and POLD4 and POLE) or REV3L or POLQ or POLB or POLI or RFC5 or TENT4A or POLK or POLM or POLN or MYBBP1A or POLG or POLL or POLH or POLG2 | -
MAR07163 | DNA + H2O => 0.3 dAMP + 0.2 dCMP + 0.2 dGMP + 0.3 dTMP + H+ | cytosol | 3.1.11.2 | (RAD1 and RAD9A) or ATRIP or TREX2 or TREX1 | -
MAR08456 | dCDP + UDP <=> dCMP + UTP | cytosol | 2.7.4.14 | CMPK1 | -
MAR08463 | CDP + dCDP <=> CTP + dCMP | cytosol | 2.7.4.14 | CMPK1 | -
MAR07161 | 0.18 ATP + 0.3 CTP + 0.34 GTP + 0.18 UTP => PPi + RNA | cytosol | 2.7.7.6, 2.7.7.19, 2.7.7.52 | (POLR3G or POLR3GL) and (PAPOLA or PAPOLG or TENT2 or PAPOLB) and (TUT7 or TUT4 or TUT1) and POLR2J and POLR3B and POLR2B and POLR3E and POLR1H and POLR1A and POLR2E and POLRMT and POLR2F and POLR3H and POLR2C and POLR2I and MTPAP and POLR1B and POLR3F and POLR1E and POLR2D and POLR2K and POLR3A and POLR3K and POLR2H and POLR2G and POLR3D and POLR1C and POLR2L and POLR2A and POLR3C and POLR1D | - Closed in the default model.
MAR07164 | H2O + RNA => 0.18 AMP + 0.3 CMP + 0.34 GMP + H+ + 0.18 UMP | cytosol | 3.1.11.2 | (RAD1 and RAD9A) or ATRIP or TREX2 or TREX1 | -
MAR07863 | CDP + UDP <=> CTP + UMP | cytosol | 2.7.4.14 | CMPK1 | -
MAR08465 | 2 CDP <=> CMP + CTP | cytosol | 2.7.4.14 | CMPK1 | -
MAR07865 | 2 UDP <=> UMP + UTP | cytosol | 2.7.4.14 | CMPK1 | -
MAR07867 | GDP + UDP <=> GTP + UMP | cytosol | 2.7.4.14 | CMPK1 | -
MAR07869 | dADP + UDP <=> dATP + UMP | cytosol | 2.7.4.14 | CMPK1 | -
MAR08469 | CDP + dADP <=> CMP + dATP | cytosol | 2.7.4.14 | CMPK1 | -
MAR07871 | dCDP + UDP <=> dCTP + UMP | cytosol | 2.7.4.14 | CMPK1 | -
MAR08471 | CDP + dCDP <=> CMP + dCTP | cytosol | 2.7.4.14 | CMPK1 | -
MAR07873 | dGDP + UDP <=> dGTP + UMP | cytosol | 2.7.4.14 | CMPK1 | -
MAR08448 | CDP + dGDP <=> CMP + dGTP | cytosol | 2.7.4.14 | CMPK1 | -
MAR08467 | CDP + UDP <=> CMP + UTP | cytosol | 2.7.4.14 | CMPK1 | -
MAR04601 | ATP + deoxyguanosine => ADP + dGMP + H+ | mitochondria | 2.7.1.113 | DGUOK | 15748706
MAR08481 | dADP + dGDP <=> dATP + dGMP | mitochondria | - | - | -
MAR04633 | ATP + deoxyadenosine => ADP + dAMP + H+ | cytosol | 2.7.1.76 | ADA | 11812127, 202960
MAR04806 | 10-formyl-THF + GAR => H+ + N-formyl-GAR + THF | cytosol | 2.1.2.2 | GART | 11381136, 4084560, 9265631
MAR05394 | guanosine + H2O => NH3 + xanthosine | cytosol | 3.5.4.15 | - | 10348987, 14725335 Closed in the default model.
MAR07162 | 0.18 ADP + 0.3 CDP + 0.34 GDP + 0.18 UDP => Pi + RNA | cytosol | 2.7.7.8 | (POLR3G or POLR3GL) and (PAPOLA or PAPOLG or TENT2 or PAPOLB) and (TUT7 or TUT4 or TUT1) and POLR2J and POLR3B and POLR2B and POLR3E and POLR1H and POLR1A and POLR2E and POLRMT and POLR2F and POLR3H and POLR2C and POLR2I and MTPAP and POLR1B and POLR3F and POLR1E and POLR2D and POLR2K and POLR3A and POLR3K and POLR2H and POLR2G and POLR3D and POLR1C and POLR2L and POLR2A and POLR3C and POLR1D | -
MAR07713 | AMP + H2O => adenosine + Pi | lysosome | 3.1.3.5 | NT5C2 or NT5C1A or NT5C3A or NT5C or NT5E or NT5C3B or NT5C1B or NT5M or NT5C1B-RDH14 | - Closed in the default model.
MAR07716 | H2O + UMP => Pi + uridine | lysosome | 3.1.3.5 | NT5C2 or NT5C1A or NT5C3A or NT5C or NT5E or NT5C3B or NT5C1B or NT5M or NT5C1B-RDH14 | - Closed in the default model.
MAR07721 | CMP + H2O => cytidine + Pi | lysosome | 3.1.3.5 | NT5C2 or NT5C1A or NT5C3A or NT5C or NT5E or NT5C3B or NT5C1B or NT5M or NT5C1B-RDH14 | - Closed in the default model.
MAR07725 | dTMP + H2O => Pi + thymidine | lysosome | 3.1.3.- | NT5C2 or NT5C1A or NT5C3A or NT5C or NT5E or NT5C3B or NT5C1B or NT5M or NT5C1B-RDH14 | - Closed in the default model.
MAR07728 | GMP + H2O => guanosine + Pi | lysosome | 3.1.3.5 | NT5C2 or NT5C1A or NT5C3A or NT5C or NT5E or NT5C3B or NT5C1B or NT5M or NT5C1B-RDH14 | - Closed in the default model.
MAR07800 | ADP + GDP => AMP + GTP | cytosol | 2.7.4.3 | AK5 | - Closed in the default model.
MAR07801 | ADP + GDP <=> AMP + GTP | mitochondria | 2.7.4.10 | AK3 | -
MAR07802 | 2 dADP => dAMP + dATP | cytosol | 2.7.4.3 | AK5 | - Closed in the default model.
MAR07866 | 2 UDP <=> UMP + UTP | nucleus | 2.7.4.14 | CMPK1 | -
MAR07864 | CDP + UDP <=> CTP + UMP | nucleus | 2.7.4.14 | CMPK1 | -
MAR07885 | ADP + CTP <=> ATP + CDP | nucleus | 2.7.4.6 | NME1-NME2 or NME1 or NME2 | -
MAR08449 | CDP + dGDP <=> CMP + dGTP | nucleus | 2.7.4.14 | CMPK1 | -
MAR07874 | dGDP + UDP <=> dGTP + UMP | nucleus | 2.7.4.14 | CMPK1 | -
MAR07888 | ADP + dGTP <=> ATP + dGDP | nucleus | 2.7.4.6 | NME1-NME2 or NME1 or NME2 | -
MAR08451 | dCDP + dGDP <=> dCMP + dGTP | nucleus | 2.7.4.14 | CMPK1 | -
MAR08453 | 2 dCDP <=> dCMP + dCTP | nucleus | 2.7.4.14 | CMPK1 | -
MAR08455 | dADP + dCDP <=> dATP + dCMP | nucleus | 2.7.4.14 | CMPK1 | -
MAR07870 | dADP + UDP <=> dATP + UMP | nucleus | 2.7.4.14 | CMPK1 | -
MAR07892 | ADP + dATP <=> ATP + dADP | nucleus | 2.7.4.6 | NME1-NME2 or NME1 or NME2 | -
MAR08470 | CDP + dADP <=> CMP + dATP | nucleus | 2.7.4.14 | CMPK1 | -
MAR07868 | GDP + UDP <=> GTP + UMP | nucleus | 2.7.4.14 | CMPK1 | -
MAR07872 | dCDP + UDP <=> dCTP + UMP | nucleus | 2.7.4.14 | CMPK1 | -
MAR07891 | ADP + dCTP <=> ATP + dCDP | nucleus | 2.7.4.6 | NME1-NME2 or NME1 or NME2 | -
MAR08457 | dCDP + UDP <=> dCMP + UTP | nucleus | 2.7.4.14 | CMPK1 | -
MAR08459 | ADP + dCDP <=> ATP + dCMP | nucleus | 2.7.4.14 | CMPK1 | -
MAR08460 | CDP + dCDP <=> CTP + dCMP | nucleus | 2.7.4.14 | CMPK1 | -
MAR08466 | 2 CDP <=> CMP + CTP | nucleus | 2.7.4.14 | CMPK1 | -
MAR08462 | dCDP + GDP <=> dCMP + GTP | nucleus | 2.7.4.14 | CMPK1 | -
MAR08478 | ADP + dCMP + H+ <=> ATP + deoxycytidine | nucleus | 2.7.1.74 | DCK | -
MAR08479 | dCMP + H+ + UDP <=> deoxycytidine + UTP | nucleus | 2.7.1.74 | DCK | -
MAR08480 | deoxycytidine + H2O => deoxyuridine + NH3 | nucleus | 3.5.4.5 | AICDA | - Closed in the default model.
MAR07884 | ADP + UTP <=> ATP + UDP | nucleus | 2.7.4.6 | NME1-NME2 or NME1 or NME2 | -
MAR08468 | CDP + UDP <=> CMP + UTP | nucleus | 2.7.4.14 | CMPK1 | -
MAR08472 | CDP + dCDP <=> CMP + dCTP | nucleus | 2.7.4.14 | CMPK1 | -
MAR07876 | ADP + UDP <=> ATP + UMP | nucleus | 2.7.4.14 | CMPK1 | -
MAR08458 | ADP + CDP <=> ATP + CMP | nucleus | 2.7.4.14 | CMPK1 | -
MAR08464 | CDP + GDP <=> CMP + GTP | nucleus | 2.7.4.14 | CMPK1 | -
MAR07875 | ADP + UDP <=> ATP + UMP | mitochondria | 2.7.4.14 | CMPK2 | -
MAR07717 | H2O + UMP => Pi + uridine | mitochondria | - | NT5C2 or NT5C1A or NT5C3A or NT5C or NT5E or NT5C3B or NT5C1B or NT5M or NT5C1B-RDH14 | -
MAR07878 | ADP + dITP <=> ATP + dIDP | cytosol | 2.7.4.6 | NME1-NME2 or NME3 or NME4 or NME5 or NME7 or NME6 or NME1 or NME2 | -
MAR07879 | dITP + H2O => dIMP + H+ + PPi | cytosol | 3.6.1.19 | ITPA | -
MAR07880 | dIMP + H2O => deoxyinosine + Pi | cytosol | 3.1.3.- | NT5C | -
MAR07881 | ADP + dITP <=> ATP + dIDP | nucleus | 2.7.4.6 | NME1-NME2 or NME1 or NME2 | -
MAR07882 | ADP + GTP <=> ATP + GDP | nucleus | 2.7.4.6 | NME1-NME2 or NME1 or NME2 | -
MAR07883 | ADP + UTP <=> ATP + UDP | mitochondria | 2.7.4.6 | NME1-NME2 or NME3 or NME4 or NME5 or NME7 or AK9 or NME6 or NME1 or NME2 | -
MAR07886 | ADP + dTTP <=> ATP + dTDP | mitochondria | 2.7.4.6 | NME1-NME2 or NME3 or NME4 or NME5 or NME7 or AK9 or NME6 or NME1 or NME2 | -
MAR07887 | ADP + dTTP <=> ATP + dTDP | nucleus | 2.7.4.6 | NME1-NME2 or NME1 or NME2 | -
MAR07889 | ADP + dUTP <=> ATP + dUDP | nucleus | 2.7.4.6 | NME1-NME2 or NME1 or NME2 | -
MAR07890 | ADP + dCTP <=> ATP + dCDP | mitochondria | 2.7.4.6 | NME1-NME2 or NME3 or NME4 or NME5 or NME7 or AK9 or NME6 or NME1 or NME2 | -
MAR07893 | ADP + ITP <=> ATP + IDP | nucleus | 2.7.4.6 | NME1-NME2 or NME1 or NME2 | -
MAR08083 | cGMP + H2O => GMP + H+ | nucleus | 3.1.4.35 | PDE4A or PDE8A or PDE6C or PDE4C or PDE10A or PDE8B or PDE4D or PDE1A or PDE1B or PDE11A or PDE6A or PDE6B or IL18BP or PDE5A or PDE6H or PDE3B or PDE1C or PDE6D or PDE9A or PDE7B or PDE3A or PDE4B or PDE6G or PDE2A or PDE7A | - Closed in the default model.
MAR08085 | cGMP + H2O => GMP + H+ | Golgi apparatus | 3.1.4.17 | PDE4A or PDE8A or PDE6C or PDE4C or PDE10A or PDE8B or PDE4D or PDE1A or PDE1B or PDE11A or PDE6A or PDE6B or IL18BP or PDE5A or PDE6H or PDE3B or PDE1C or PDE6D or PDE9A or PDE7B or PDE3A or PDE4B or PDE6G or PDE2A or PDE7A | - Closed in the default model.
MAR08087 | cAMP + H2O => AMP + H+ | Golgi apparatus | 3.1.4.17 | PDE4A or PDE8A or PDE6C or PDE4C or PDE10A or PDE8B or PDE4D or PDE1A or PDE1B or PDE11A or PDE6A or PDE6B or IL18BP or PDE5A or PDE6H or PDE3B or PDE1C or PDE6D or PDE9A or PDE7B or PDE3A or PDE4B or PDE6G or PDE2A or PDE7A | - Closed in the default model.
MAR08443 | ADP-glucose + H2O => AMP + glucose-1-phosphate + 2 H+ | cytosol | 3.6.1.13 | NUDT5 or ADPRM or NUDT9 | -
MAR08444 | ADP-mannose + H2O => AMP + 2 H+ + mannose-1-phosphate | cytosol | 3.6.1.13 | NUDT5 or ADPRM or NUDT9 | -
MAR08445 | ATP + cytidine => ADP + CMP + H+ | mitochondria | - | UCK1 or UCK2 or UCKL1 | -
MAR08446 | cytidine + H2O => NH3 + uridine | nucleus | 3.5.4.5 | AICDA | - Closed in the default model.
MAR08461 | dCDP + GDP => dCMP + GTP | cytosol | 2.7.4.3 | AK5 | - Closed in the default model.
MAR08473 | deoxyadenosine + H2O => deoxyinosine + NH3 | extracellular | 3.5.4.4 | ADA | -
MAR08474 | ATP + 2 H2O => AMP + 2 H+ + 2 Pi | extracellular | 3.6.1.5, 3.6.1.6, 3.6.1.42 | ENTPD2 or ENTPD1 or ENTPD3 or CANT1 or ENTPD5 or ENTPD8 or ENTPD4 or ENTPD6 | - Closed in the default model.
MAR08477 | ADP + dCMP + H+ <=> ATP + deoxycytidine | mitochondria | - | DCK | -
MAR08482 | H+ + NADPH + oxidized thioredoxin => NADP+ + thioredoxin | mitochondria | 1.8.1.9 | TXNRD2 or TXNRD3 or TXNRD1 | -
MAR08483 | dUTP + H2O => dUMP + H+ + PPi | nucleus | 3.6.1.23 | DUT | -
MAR08485 | H2O + UDP => H+ + Pi + UMP | Golgi apparatus | 3.6.1.6 | CANT1 or ENTPD4 or ENTPD6 | -
MAR08486 | adenosine + Pi <=> adenine + ribose-1-phosphate | cytosol | 2.4.2.1 | PNP | -
MAR08487 | H2O + UMP => Pi + uridine | extracellular | 3.1.3.5 | NT5C3A or NT5E | -
MAR08488 | H2O + XTP => H+ + PPi + xanthosine-5-phosphate | cytosol | 3.6.1.19 | ITPA | -
MAR08489 | H2O + ITP => H+ + IMP + PPi | cytosol | 3.6.1.19 | ITPA | -
MAR04640 | ATP + dUMP => ADP + dUDP | mitochondria | 2.7.4.4, 2.7.4.9 | DTYMK | 13363863, 13363863
MAR06625 | ATP + deoxyuridine => ADP + dUMP + H+ | mitochondria | 2.7.1.21 | TK2 | -
MAR06626 | dUMP + H2O => deoxyuridine + Pi | mitochondria | 3.1.3.- | NT5C or NT5M | -

Genes: DUT, ITPA, CMPK1, DTYMK, ENTPD1, ENTPD3, ENTPD8, CMPK2, TK1, ADK, DCK, ENTPD2, DNM2, DNM1L, EEF1A2, DNM1, EFL1, EEF1A1, GFM2, EEF2, GFM1, CANT1, TUFM, ENTPD5, ENTPD4, ENTPD6, DNM3, UCK1, UCK2, UCKL1, PAPSS1, PAPSS2, TK2, DCTD, DCTPP1, DGUOK, ADA, UPP2, UPP1, GART, NT5C, NT5M, POLE4, POLE3, POLD1, POLD3, POLD2, POLD4, POLA2, POLA1, POLE2, POLE, REV3L, POLQ, POLB, POLI, RFC5, TENT4A, POLK, POLM, POLN, MYBBP1A, POLG, POLL, POLH, POLG2, POLR3G, POLR3GL, PAPOLA, PAPOLG, TENT2, PAPOLB, TUT7, TUT4, TUT1, POLR2J, POLR3B, POLR2B, POLR3E, POLR1H, POLR1A, POLR2E, POLRMT, POLR2F, POLR3H, POLR2C, POLR2I, MTPAP, POLR1B, POLR3F, POLR1E, POLR2D, POLR2K, POLR3A, POLR3K, POLR2H, POLR2G, POLR3D, POLR1C, POLR2L, POLR2A, POLR3C, POLR1D, RAD1, RAD9A, ATRIP, TREX2, TREX1, NT5C2, NT5C1A, NT5C3A, NT5E, NT5C3B, NT5C1B, NT5C1B-RDH14, AK5, AK3, NME1-NME2, NME3, NME4, NME5, NME7, NME6, NME1, NME2, AK9, PDE4A, PDE8A, PDE6C, PDE4C, PDE10A, PDE8B, PDE4D, PDE1A, PDE1B, PDE11A, PDE6A, PDE6B, IL18BP, PDE5A, PDE6H, PDE3B, PDE1C, PDE6D, PDE9A, PDE7B, PDE3A, PDE4B, PDE6G, PDE2A, PDE7A, NUDT5, ADPRM, NUDT9, AICDA, TXNRD2, TXNRD3, TXNRD1, PNP